Cardiolipin Biosynthesis CL(i-12:0/i-24:0/a-17:0/a-21:0)[rac] (PW566948)

Organism: Mus musculus
Category: Metabolic
Propagated by homology from PW519735

Summary
Cardiolipin (CL) is an important component of the inner mitochondrial membrane where it constitutes about 20% of the total lipid composition. It is essential for the optimal function of numerous enzymes that are involved in mitochondrial energy metabolism (Wikipedia). Cardiolipin biosynthesis occurs mainly in the mitochondria, but there also exists an alternative synthesis route for CDP-diacylglycerol that takes place in the endoplasmic reticulum. This second route may supplement this pathway. All membrane-localized enzymes are coloured dark green in the image. First, dihydroxyacetone phosphate (or glycerone phosphate) from glycolysis is used by the cytosolic enzyme glycerol-3-phosphate dehydrogenase [NAD(+)] to synthesize sn-glycerol 3-phosphate. Second, the mitochondrial outer membrane enzyme glycerol-3-phosphate acyltransferase esterifies an acyl-group to the sn-1 position of sn-glycerol 3-phosphate to form 1-acyl-sn-glycerol 3-phosphate (lysophosphatidic acid or LPA). Third, the enzyme 1-acyl-sn-glycerol-3-phosphate acyltransferase converts LPA into phosphatidic acid (PA or 1,2-diacyl-sn-glycerol 3-phosphate) by esterifying an acyl-group to the sn-2 position of the glycerol backbone. PA is then transferred to the inner mitochondrial membrane to continue cardiolipin synthesis. Fourth, magnesium-dependent phosphatidate cytidylyltransferase catalyzes the conversion of PA into CDP-diacylglycerol. Fifth, CDP-diacylglycerol--glycerol-3-phosphate 3-phosphatidyltransferase synthesizes phosphatidylglycerophosphate (PGP). Sixth, phosphatidylglycerophosphatase and protein-tyrosine phosphatase dephosphorylates PGP to form phosphatidylglycerol (PG). Last, cardiolipin synthase catalyzes the synthesis of cardiolipin by transferring a phosphatidyl group from a second CDP-diacylglycerol to PG. It requires a divalent metal cation cofactor.

Proteins
Glycerol-3-phosphate dehydrogenase [NAD(+)], cytoplasmic (Gpd1, P13707); Glycerol-3-phosphate dehydrogenase [NAD(+)], cytoplasmic (Gpd1, Q5DTS5); 1-Acyl-sn-glycerol-3-phosphate acyltransferase epsilon (Agpat5, Q9D1E8); 1-acyl-sn-glycerol-3-phosphate acyltransferase epsilon (Agpat5, Q8CGN6); Phosphatidate cytidylyltransferase 2 (Cds2, Q99L43); Phosphatidate cytidylyltransferase 2 (Cds2, Q6NSU1); CDP-diacylglycerol--glycerol-3-phosphate 3-phosphatidyltransferase, mitochondrial (Pgs1, Q8BHF7); CDP-diacylglycerol--glycerol-3-phosphate 3-phosphatidyltransferase, mitochondrial (Pgs1, Q8R4R7); Phosphatidylglycerophosphatase and protein-tyrosine phosphatase 1 (Ptpmt1, Q66GT5); Phosphatidylglycerophosphatase and protein-tyrosine phosphatase 1 (Ptpmt1, Q9D622); Glycerol-3-phosphate acyltransferase; Cardiolipin synthase

Genes in the diagram
Gpam, Crls1

Metabolites
CDP-DG(a-17:0/a-21:0); CDP-DG(i-12:0/i-24:0); Coenzyme A; Cytidine monophosphate; Cytidine triphosphate; Dihydroxyacetone phosphate; Glycerol 3-phosphate; Hydrogen Ion; Isododecanoyl-CoA; Isotetracosanoyl-CoA; LysoPA(i-12:0/0:0); NAD; NADH; PA(i-12:0/i-24:0); PG(16:0/16:0); PGP(i-12:0/i-24:0); Phosphate; Pyrophosphate; Water

Reactions among these elements
1. Dihydroxyacetone phosphate + NADH => Glycerol 3-phosphate + NAD; catalysed by Glycerol-3-phosphate dehydrogenase [NAD(+)], cytoplasmic (Gpd1)
2. Isododecanoyl-CoA + Glycerol 3-phosphate => Coenzyme A + LysoPA(i-12:0/0:0); catalysed by Glycerol-3-phosphate acyltransferase
3. LysoPA(i-12:0/0:0) + Isotetracosanoyl-CoA => PA(i-12:0/i-24:0) + Coenzyme A; catalysed by 1-Acyl-sn-glycerol-3-phosphate acyltransferase epsilon
4. Cytidine triphosphate + PA(i-12:0/i-24:0) => Pyrophosphate + CDP-DG(i-12:0/i-24:0); catalysed by Phosphatidate cytidylyltransferase 2
5. CDP-DG(i-12:0/i-24:0) + Glycerol 3-phosphate => PGP(i-12:0/i-24:0) + Cytidine monophosphate; catalysed by CDP-diacylglycerol--glycerol-3-phosphate 3-phosphatidyltransferase, mitochondrial